One subsystem of Model Exported from COBRA Toolbox (hongzhonglu/yeast_GEM_multi_omics_analysis), a genome-scale metabolic model of Saccharomyces cerevisiae S288C: 13 reactions and 19 genes.

1. phosphoglucomutase
   D-glucose 6-phosphate <-> D-glucose 1-phosphate  (cytoplasm)
   Genes: PGM2 [YMR105C] or PGM1 [YKL127W]

2. phosphopentomutase
   alpha-D-ribose 1-phosphate(2-) <-> ribose-5-phosphate  (cytoplasm)
   Genes: PGM1 [YKL127W] or PGM2 [YMR105C] or PRM15 [YMR278W]

3. phosphoribosylpyrophosphate synthetase
   ATP + ribose-5-phosphate -> AMP + H+ + PRPP  (cytoplasm)
   Genes: (PRS1 [YKL181W] and PRS2 [YER099C]) or (PRS1 [YKL181W] and PRS3 [YHL011C]) or (PRS1 [YKL181W] and PRS4 [YBL068W]) or (PRS2 [YER099C] and PRS5 [YOL061W]) or (PRS4 [YBL068W] and PRS5 [YOL061W])

4. ribose-5-phosphate isomerase
   D-ribulose 5-phosphate <-> ribose-5-phosphate  (cytoplasm)
   Genes: RKI1 [YOR095C]

5. transketolase 1
   D-xylulose 5-phosphate + ribose-5-phosphate <-> glyceraldehyde 3-phosphate + sedoheptulose 7-phosphate  (cytoplasm)
   Genes: TKL2 [YBR117C] or TKL1 [YPR074C]

6. transaldolase
   glyceraldehyde 3-phosphate + sedoheptulose 7-phosphate <-> D-erythrose 4-phosphate + D-fructose 6-phosphate  (cytoplasm)
   Genes: NQM1 [YGR043C] or TAL1 [YLR354C]

7. transketolase 2
   D-erythrose 4-phosphate + D-xylulose 5-phosphate <-> D-fructose 6-phosphate + glyceraldehyde 3-phosphate  (cytoplasm)
   Genes: TKL2 [YBR117C] or TKL1 [YPR074C]

8. D-Gluconate:NADP+ 5-oxidoreductase
   H+ + NADPH + 5-dehydro-D-gluconate -> NADP(+) + D-gluconate  (cytoplasm)

9. glucose 6-phosphate dehydrogenase
   D-glucose 6-phosphate + NADP(+) -> 6-O-phosphono-D-glucono-1,5-lactone + H+ + NADPH  (cytoplasm)
   Genes: ZWF1 [YNL241C]

10. 6-phosphogluconolactonase
   6-O-phosphono-D-glucono-1,5-lactone + H2O -> 6-phospho-D-gluconate + H+  (cytoplasm)
   Genes: SOL4 [YGR248W] or SOL3 [YHR163W]

11. phosphogluconate dehydrogenase
   6-phospho-D-gluconate + NADP(+) -> carbon dioxide + D-ribulose 5-phosphate + NADPH  (cytoplasm)
   Genes: GND2 [YGR256W] or GND1 [YHR183W]

12. ribulose 5-phosphate 3-epimerase
   D-ribulose 5-phosphate <-> D-xylulose 5-phosphate  (cytoplasm)
   Genes: RPE1 [YJL121C]

13. 6-phosphogluconate phosphatase
   6-phospho-D-gluconate + H2O -> phosphate + D-gluconate  (cytoplasm)
   Note: metabolites observed in metabolomics data (PR #156) | model.S(610,3928) curated (PR #222)

Genes: SOL4, SOL3, ZWF1, PGM2, PGM1, GND2, GND1, PRM15, PRS1, PRS2, PRS3, PRS4, PRS5, RKI1, RPE1, NQM1, TAL1, TKL2, TKL1

Subsystem: Pentose phosphate pathway